L-threonine biosynthesis in Nostoc punctiforme
Subsystem of Nostoc-punctiforme (paromita98/RECONSTRUCTION-OF-GENOME-SCALE-METABOLIC-MODEL), a genome-scale metabolic model of Nostoc punctiforme. It holds 3 reactions and 2 genes.

1. ATP:L-homoserine O-phosphotransferase (rxn01300_c0), EC 2.7.1.39
   ATP + L-Homoserine → H+ + ADP + O-Phospho-L-homoserine  (cytosol)
   Genes: NC_010628_1_2838440_2837541

2. O-phospho-L-homoserine phosphate-lyase (adding water;L-threonine-forming) (rxn01069_c0), EC 4.2.3.1
   H2O + O-Phospho-L-homoserine ⇌ Phosphate + L-Threonine  (cytosol)
   Genes: NC_010628_1_876593_877600

3. O-Phospho-4-hydroxy-L-threonine phospho-lyase (adding water) (rxn03446_c0), EC 4.2.3.1
   H2O + 4-(Phosphonooxy)-threonine ⇌ Phosphate + 4-Hydroxy-L-threonine  (cytosol)
   Genes: NC_010628_1_876593_877600

Genes: NC_010628_1_876593_877600, NC_010628_1_2838440_2837541